bin78.mdl (vicru93/Community-scale-metabolic-modelling-in-AD): Cell Envelope Biosynthesis
Organism: an organism or community that the file does not name
6 reactions and 9 genes.
The model file names no subsystems; reactions are grouped by the subsystem or pathway that their identifiers have in BiGG, VMH, KEGG or MetaCyc, so a group may be only a fragment of its pathway.

1. acyl-[acyl-carrier-protein] synthetase  (n-C16:1) (rxn08017_c0), EC 6.2.1.20
   ATP + ACP + hexadecenoate → PPi + AMP + 2 H+ + Hexadecenoyl-ACP  (cytosol)
   Genes: bin78.fa_assembly.RAST.CDS.1678_mRNA and bin78.fa_assembly.RAST.CDS.877_mRNA and bin78.fa_assembly.RAST.CDS.1678 and bin78.fa_assembly.RAST.CDS.877 and bin78.fa_assembly.RAST.CDS.1844_mRNA and bin78.fa_assembly.RAST.CDS.1844
   MetaNetX MNXR135718

2. 3-hydroxyacyl-[acyl-carrier-protein] dehydratase (n-C12:1) (rxn07976_c0), EC 4.2.1.61
   (R)-3-hydroxy-cis-dodec-5-enoyl-[acyl-carrier protein] ⇌ H2O + trans-3-cis-5-dodecenoyl-[acyl-carrier protein]  (cytosol)
   Genes: bin78.fa_assembly.RAST.CDS.1449_mRNA and bin78.fa_assembly.RAST.CDS.1449 and bin78.fa_assembly.RAST.CDS.698
   MetaNetX MNXR94878

3. laurate-[acyl-carrier-protein] ligase (rxn08020_c0), EC 6.2.1.20
   ATP + ddca + ACP → PPi + AMP + H+ + Dodecanoyl-ACP  (cytosol)
   Genes: bin78.fa_assembly.RAST.CDS.1678_mRNA and bin78.fa_assembly.RAST.CDS.877_mRNA and bin78.fa_assembly.RAST.CDS.1678 and bin78.fa_assembly.RAST.CDS.877 and bin78.fa_assembly.RAST.CDS.1844_mRNA and bin78.fa_assembly.RAST.CDS.1844
   MetaNetX MNXR117984

4. 3-hydroxyacyl-[acyl-carrier-protein] dehydratase (n-C18:0) (rxn07979_c0), EC 4.2.1.61
   R-3-Hydroxyoctadecanoyl-acyl-carrierprotein- ⇌ H2O + trans-octadec-2-enoyl-[acyl-carrier protein]  (cytosol)
   Genes: bin78.fa_assembly.RAST.CDS.1449_mRNA and bin78.fa_assembly.RAST.CDS.1449 and bin78.fa_assembly.RAST.CDS.698

5. acyl-[acyl-carrier-protein] synthetase  (n-C14:1) (rxn08015_c0), EC 6.2.1.20
   ATP + ACP + tetradecenoate → PPi + AMP + 2 H+ + Tetradecenoyl-ACP  (cytosol)
   Genes: bin78.fa_assembly.RAST.CDS.1678_mRNA and bin78.fa_assembly.RAST.CDS.877_mRNA and bin78.fa_assembly.RAST.CDS.1678 and bin78.fa_assembly.RAST.CDS.877 and bin78.fa_assembly.RAST.CDS.1844_mRNA and bin78.fa_assembly.RAST.CDS.1844
   MetaNetX MNXR135716

6. 3-hydroxyacyl-[acyl-carrier-protein] dehydratase (n-C14:1) (rxn07977_c0), EC 4.2.1.61
   (R)-3-hydroxy-cis-myristol-7-eoyl-[acyl-carrier protein] ⇌ H2O + trans-3-cis-7-myristoleoyl-[acyl-carrier protein]  (cytosol)
   Genes: bin78.fa_assembly.RAST.CDS.1449_mRNA and bin78.fa_assembly.RAST.CDS.1449 and bin78.fa_assembly.RAST.CDS.698
   MetaNetX MNXR94880

Genes: bin78.fa_assembly.RAST.CDS.1678_mRNA, bin78.fa_assembly.RAST.CDS.877_mRNA, bin78.fa_assembly.RAST.CDS.1678, bin78.fa_assembly.RAST.CDS.877, bin78.fa_assembly.RAST.CDS.1844_mRNA, bin78.fa_assembly.RAST.CDS.1844, bin78.fa_assembly.RAST.CDS.1449_mRNA, bin78.fa_assembly.RAST.CDS.1449, bin78.fa_assembly.RAST.CDS.698